iCyj826 (Fxe/biomodels): Terpenoid backbone biosynthesis
Organism: an organism or community that the file does not name
14 reactions and 9 genes.
The model file names no subsystems; reactions are grouped by the subsystem or pathway that their identifiers have in BiGG, VMH, KEGG or MetaCyc, so a group may be only a fragment of its pathway.

1. CTP: 2-C-Methyl-D-erythritol 4-phosphate cytidylyltransferase (rxn03907), EC 2.7.7.60
   H+ + CTP + 2-C-methyl-D-erythritol4-phosphate -> PPi + 4--cytidine5-diphospho-2-C-methyl-D-erythritol  (cytosol)
   Genes: Cyan7822_0322

2. ATP: 4-(Cytidine 5'-diphospho)-2-C-methyl-D-erythritol (rxn03908), EC 2.7.1.148
   ATP + 4--cytidine5-diphospho-2-C-methyl-D-erythritol -> ADP + 2-phospho-4--cytidine5-diphospho-2-C-methyl-D-erythritol  (cytosol)
   Genes: Cyan7822_0696

3. 2-Phospho-4-(cytidine 5'-diphospho)-2-C-methyl-D-erythritol (rxn03910), EC 4.6.1.12
   2-phospho-4--cytidine5-diphospho-2-C-methyl-D-erythritol -> CMP + 2-C-methyl-D-erythritol2-4-cyclodiphosphate  (cytosol)
   Genes: Cyan7822_0609

4. 1-Deoxy-D-xylulose-5-phosphate isomeroreductase (rxn03958), EC 1.1.1.267
   NADP + 2-C-methyl-D-erythritol4-phosphate <-> H+ + NADPH + 1-deoxy-D-xylulose5-phosphate  (cytosol)
   Genes: Cyan7822_4633

5. dimethyallyl diphosphate:NADP+ oxidoreductase (rxn04996), EC 1.17.1.2
   H+ + NADPH + 1-Hydroxy-2-methyl-2-butenyl 4-diphosphate -> H2O + NADP + DMAPP  (cytosol)
   Genes: Cyan7822_3197

6. Isopentenyl-diphosphate delta3-delta2-isomerase (rxn00830), EC 5.3.3.2
   Isopentenyldiphosphate <-> DMAPP  (cytosol)
   Genes: Cyan7822_3503

7. Dimethylallyl-diphosphate:isopentenyl-diphosphate (rxn01213), EC 2.5.1.1
   Isopentenyldiphosphate + DMAPP -> PPi + Geranyldiphosphate  (cytosol)
   Genes: Cyan7822_2713

8. Geranyl-diphosphate:isopentenyl-diphosphate geranyltrans-transferase (rxn01466), EC 2.5.1.10
   Geranyldiphosphate + Isopentenyldiphosphate -> PPi + Farnesyldiphosphate  (cytosol)
   Genes: Cyan7822_2713

9. trans,trans-Farnesyl-diphosphate:isopentenyl-diphosphate (rxn01486), EC 2.5.1.29
   Isopentenyldiphosphate + Farnesyldiphosphate -> PPi + Geranylgeranyl diphosphate  (cytosol)
   Genes: Cyan7822_2713

10. Geranylgeranyl reductase (rxn01487), EC 1.3.1.83
   3 H+ + 3 NADPH + Geranylgeranyl diphosphate -> 3 NADP + Phytyl diphosphate  (cytosol)
   Genes: Cyan7822_2454

11. 1-hydroxy-2-methyl-2-(E)-butenyl 4-diphosphate reductase (ipdp) (NADP) (rxn04113), EC 1.17.1.2
   H+ + NADPH + 1-Hydroxy-2-methyl-2-butenyl 4-diphosphate -> H2O + NADP + Isopentenyldiphosphate  (cytosol)
   Genes: Cyan7822_3197

12. di-trans,poly-cis-Decaprenyl-diphosphate:isopentenyl-diphosphate (rxn04308), EC 2.5.1.31
   7 Isopentenyldiphosphate + trans,trans,cis-Geranylgeranyl diphosphate -> 7 PPi + Bactoprenyl diphosphate  (cytosol)
   Genes: Cyan7822_1151

13. 1-hydroxy-2-methyl-2-(E)-butenyl 4-diphosphate reductase (dmpp) (rxn08352), EC 1.17.1.2
   NADH + H+ + 1-Hydroxy-2-methyl-2-butenyl 4-diphosphate -> H2O + NAD + DMAPP  (cytosol)
   Genes: Cyan7822_3197

14. 1-hydroxy-2-methyl-2-(E)-butenyl 4-diphosphate reductase (ipdp) (rxn08756), EC 1.17.1.2
   NADH + H+ + 1-Hydroxy-2-methyl-2-butenyl 4-diphosphate -> H2O + NAD + Isopentenyldiphosphate  (cytosol)
   Genes: Cyan7822_3197

Genes: Cyan7822_3503, Cyan7822_2713, Cyan7822_0322, Cyan7822_0696, Cyan7822_0609, Cyan7822_4633, Cyan7822_1151, Cyan7822_3197, Cyan7822_2454